One subsystem of filtered-Reactions.tbl (DriesClose/Validation-PaRMMoSaHN), a genome-scale metabolic model of an organism or community that the file does not name: 5 reactions and 3 genes.

1. S-Adenosyl-L-methionine:uroporphyrin-III C-methyltransferase, EC 2.1.1.107
   2 S-Adenosyl-L-methionine + UroporphyrinogenIII ⇌ H+ + 2 S-Adenosyl-homocysteine + Precorrin 2  (cytosol)
   Genes: BCPNCO_00540 or BCPNCO_00545

2. S-adenosyl-L-methionine:precorrin-4 C11 methyltransferase, EC 2.1.1.133
   S-Adenosyl-L-methionine + Precorrin 4 ⇌ H+ + S-Adenosyl-homocysteine + Precorrin 5  (cytosol)
   Genes: BCPNCO_07210

3. S-adenosyl-L-methionine:uroporphyrinogen-III C-methyltransferase, EC 2.1.1.107
   S-Adenosyl-L-methionine + UroporphyrinogenIII ⇌ H+ + S-Adenosyl-homocysteine + Precorrin 1  (cytosol)
   Genes: BCPNCO_00540 or BCPNCO_00545

4. S-adenosyl-L-methionine:precorrin-1 C-methyltransferase, EC 2.1.1.107
   S-Adenosyl-L-methionine + Precorrin 1 ⇌ S-Adenosyl-homocysteine + Precorrin 2  (cytosol)
   Genes: BCPNCO_00540 or BCPNCO_00545

5. cobalt-precorrin-4 methyltransferase, EC 2.1.1.133
   S-Adenosyl-L-methionine + Cobalt-precorrin 4 → H+ + S-Adenosyl-homocysteine + Cobalt-precorrin 5  (cytosol)
   Genes: BCPNCO_07210

Subsystem: cob(II)yrinate a,c-diamide biosynthesis II (late cobalt incorporation)